Protein export - Staphylococcus aureus subsp. aureus N315 (MRSA/VSSA)
KEGG pathway sau03060
Organism: Staphylococcus aureus subsp. aureus N315 (MRSA/VSSA) (Prokaryotes > Bacteria > Bacilli > Staphylococcus)
Derived from the reference map by orthology, which does not show that the pathway is active here.
Class: Genetic Information Processing > Folding, sorting and degradation

The protein export is the active transport of proteins from the cytoplasm to the exterior of the cell, or to the periplasmic compartment in Gram-negative bacteria. The sec dependent pathway is the general protein export system that transports newly synthesized proteins into or across the cell membrane. The translocation channel is formed from a conserved trimeric membrane protein complex, called the Sec61/SecY complex. The twin-arginine translocation (Tat) pathway is another protein transport system that transports folded proteins in bacteria, archaea, and chloroplasts. Many Tat systems comprise three functionally different membrane proteins, TatA, TatB, and TatC, but TatA and TatE seem to have overlapping functions, with TatA having by far the more important role.

[Genes]
  SA0334: conserved hypothetical protein [K03118]
  SA0335: conserved hypothetical protein [K03116]
  secE (SA0493): preprotein translocase subunit [K03073]
  secA (SA0708): preprotein translocase subunit [K03070; EC 7.4.2.8]
  secG (SA0733): probable protein-export membrane protein [K03075]
  spsA (SA0825): type-I signal peptidase [K03100; EC 3.4.21.89]
  spsB (SA0826): type-1 signal peptidase 1B [K03100; EC 3.4.21.89]
  lsp (SA1039): lipoprotein signal peptidase [K03101; EC 3.4.23.36]
  SA1078: signal recognition particle [K03110]
  ffh (SA1080): ORFID:SA1080; signal recognition particle homolog [K03106; EC 3.6.5.4]
  secF (SA1463): protein-export membrane protein SecDF [K12257]
  SA1464: conserved hypothetical protein [K03210]
  SA1893: lipoprotein precursor [K03217]
  secY (SA2028): preprotein translocase SecY subunit [K03076]
  ORFID:SA2442 (SA2442): preprotein translocase secA homolog [K03070; EC 7.4.2.8]
  ORFID:SA2446 (SA2446): hypothetical protein, similar to preprotein translocase secY [K03076]

[References]
  Dalbey RE and Robinson C. Protein translocation into and across the bacterial plasma membrane and the plant thylakoid membrane. Trends Biochem Sci 24:17-22 (1999) doi:10.1016/S0968-0004(98)01333-4
  Berks BC et al. The Tat protein export pathway. Mol Microbiol 35:260-74 (2000) doi:10.1046/j.1365-2958.2000.01719.x
  Wexler M et al. TatD is a cytoplasmic protein with DNase activity. No requirement for TatD family proteins in sec-independent protein export. J Biol Chem 275:16717-22 (2000) doi:10.1074/jbc.M000800200
  Jongbloed JD et al. TatC is a specificity determinant for protein secretion via the twin-arginine translocation pathway. J Biol Chem 275:41350-7 (2000) doi:10.1074/jbc.M004887200
  Rapoport TA. Protein translocation across the eukaryotic endoplasmic reticulum and bacterial plasma membranes. Nature 450:663-9 (2007) doi:10.1038/nature06384
  Flower AM. The SecY translocation complex: convergence of genetics and structure. Trends Microbiol 15:203-10 (2007) doi:10.1016/j.tim.2007.03.001
  Osborne AR et al. Protein translocation by the Sec61/SecY channel. Annu Rev Cell Dev Biol 21:529-50 (2005) doi:10.1146/annurev.cellbio.21.012704.133214
  Paetzel M et al. Signal peptidases. Chem Rev 102:4549-80 (2002) doi:10.1021/cr010166y
  Paetzel M et al. The structure and mechanism of bacterial type I signal peptidases. A novel antibiotic target. Pharmacol Ther 87:27-49 (2000) doi:10.1016/S0163-7258(00)00064-4
  Ng SY et al. Archaeal signal peptidases. Microbiology 153:305-14 (2007) doi:10.1099/mic.0.2006/003087-0
  Desvaux M et al. Secretion and subcellular localizations of bacterial proteins: a semantic awareness issue. Trends Microbiol 17:139-45 (2009) doi:10.1016/j.tim.2009.01.004
  Nakatogawa H et al. Control of SecA and SecM translation by protein secretion. Curr Opin Microbiol 7:145-50 (2004) doi:10.1016/j.mib.2004.01.001
